Xylene degradation in Belliella baltica (strain DSM 15883 / CIP 108006 / LMG 21964 / BA134)
Subsystem of Path2Models BMID000000142667, a genome-scale metabolic model of Belliella baltica (strain DSM 15883 / CIP 108006 / LMG 21964 / BA134). It holds 1 reaction and 1 gene.
The model assigns no subsystems; reactions are grouped by the KEGG pathway of their KEGG reaction, so a group may be only a fragment of its pathway. Arrows are two-way because the pipeline did not curate directions.

reaction | equation | compartment | EC | gene rule | PMID
R05247 | H(+) + NADH(2-) + dioxygen + p-cumate <=> cis-5,6-dihydroxy-4-isopropylcyclohexa-1,3-dienecarboxylate + NAD(+) | intracellular | 1.13.11.-, 1.14.12.- | Belba_0859 | -